AGORA2 Helicobacter pylori Shi169, a genome-scale metabolic model of Helicobacter pylori Shi169: subsystems with one or two reactions
Reactions are grouped by the subsystem they have in other AGORA2 strains.

Ascorbate and aldarate metabolism
- 2-Dehydro-3-deoxy-L-pentonate -> 2,5-Dioxopentanoate + H2O in the cytoplasm. 2-Dehydro-3-deoxy-L-arabinonate hydro-lyase (EC 4.2.1.43), encoded by WP_000659841.1 or HPSH169_RS00220.
- L-gulono-1,4-lactone + H2O <-> L-gulonate + H+ in the cytoplasm. L-Gulono-1,4-lactone lactonohydrolase, encoded by WP_000173943.1.

Benzoate degradation
- 2-Hydroxymuconate <-> 4-Oxalocrotonate in the cytoplasm. 4-oxalocrotonate tautomerase (EC 5.3.2.6), encoded by HPSH169_RS04565.

Butanoate metabolism
- 2-Oxoglutarate + H+ + NADH <-> 2-hydroxyglutarate + NAD+ in the cytoplasm. 2-hydroxyglutarate dehydrogenase (EC 1.1.99.2), encoded by HPSH169_RS00465 or WP_000285115.1.

Zeatin biosynthesis
- ATP + Dimethylallyl diphosphate + H+ <-> Isopentenyladenosine-5-triphosphate + Diphosphate in the cytoplasm. 2-Isopentenyl-diphosphate:ATP delta2-isopentenyltransferase, encoded by HPSH169_RS06020 or WP_000601407.1.
- ADP + Dimethylallyl diphosphate + H+ <-> Isopnetenyladenosine-5-diphosphate + Diphosphate in the cytoplasm. 2-Isopentenyl-diphosphate:ADP delta2-isopentenyltransferase, encoded by WP_000601407.1 or HPSH169_RS06020.

Carbon fixation pathways in prokaryotes
- 3-hydroxypropanoyl-CoA(4-) <-> H2O + acryloyl-CoA(4-) in the cytoplasm. 3-Hydroxypropionyl-CoA hydro-lyase, encoded by HPSH169_RS05325 or WP_001124062.1.

Aminobenzoate degradation
- 4-hydroxybenzoate + H+ <-> CO2 + Phenol in the cytoplasm. 4 hydroxybenzoate carboxy lyase phenol forming, encoded by WP_000561117.1.
- Benzamide + H2O -> benzoate + Ammonium in the cytoplasm. Acylamide aminohydrolase (EC 3.5.1.4), encoded by HPSH169_RS01610.

Plant polysaccharide degradation
- Apigenin 7-O-beta-D-glucoside + UDP-apiose <-> Apigenin 7-O-[beta-D-apiosyl-(1->2)-beta-D-glucoside] + H+ + UDP in the cytoplasm. UDP-apiose:apigenin 7-O-beta-D-glucoside 2-O-beta-D-apiofuranosyltransferase, encoded by HPSH169_RS01545.

Steroid metabolism
- Acetyl-CoA + cortisol <-> CoA + Hydrocortisone acetate in the cytoplasm. Acetyl-CoA:cortisol O-acetyltransferase, encoded by cysE [WP_000886316.1].

Nucleotide salvage pathway
- Adenine + 5-Phospho-alpha-D-ribose 1-diphosphate -> AMP + Diphosphate in the cytoplasm. Adenine Phosphoribosyltransferase (EC 2.4.2.7, 2.4.2.8), encoded by WP_001006144.1 or HPSH169_RS02865.
- Guanine + 5-Phospho-alpha-D-ribose 1-diphosphate -> GMP + Diphosphate in the cytoplasm. Guanine Phosphoribosyltransferase (EC 2.4.2.22, 2.4.2.7, 2.4.2.8), encoded by HPSH169_RS03645.

Atrazine degradation
- Biuret + H2O <-> Allophanate + Ammonium in the cytoplasm. biuret amidohydrolase, encoded by WP_001185887.1 or HPSH169_RS03935.
- Biuret + H2O + H+ <-> CO2 + Ammonium + Urea in the cytoplasm. Biuret amidohydrolase, encoded by HPSH169_RS03935 or WP_001185887.1.

Transport, extracellular
- Benzamide [extracellular] <-> Benzamide [periplasm]. Benzamide diffusion extracellular to periplasm, no gene assigned.

C5-branched dibasic acid metabolism
- (3S)-Citryl-CoA <-> Acetyl-CoA + H+ + Oxaloacetate in the cytoplasm. (3S)-citryl-CoA oxaloacetate-lyase (acetyl-CoA-forming), encoded by WP_000182684.1 or HPSH169_RS01605.

Oxidative phosphorylation
- 2 Ferrocytochrome C + Hydrogen peroxide + 2 H+ -> 2 Ferricytochrome c + 2 H2O in the cytoplasm. Cytochrome c peroxidase (EC 1.11.1.5), encoded by WP_000881214.1.
- H2O + Diphosphate -> H+ + 2 phosphate in the cytoplasm. Inorganic Diphosphatase (EC 3.6.1.1), encoded by HPSH169_RS03100 or ppa [WP_001047362.1].

Squalene and cholesterol synthesis
- (R)-5-Diphosphomevalonate + ATP -> ADP + CO2 + Isopentenyl diphosphate + phosphate in the cytoplasm. Diphosphomevalonate Decarboxylase, Cytosol, encoded by WP_000576199.1.
- Farnesyl diphosphate <-> alpha-Farnesene + Diphosphate in the cytoplasm. (2E,6E)-farnesyl-diphosphate diphosphate-lyase(alpha-farnesene-forming), encoded by WP_001094043.1 or HPSH169_RS03310.

tRNA Charging
- L-Glutamyl-tRNA(Glu) + H+ + NADPH -> L-Glutamate 1-semialdehyde + NADP+ + tRNA (Glu) in the cytoplasm. glutamyl-tRNA reductase (EC 1.2.1.70), encoded by WP_000418276.1 or HPSH169_RS01325.
- ATP + L-glutamate + tRNA (Glu) -> AMP + L-Glutamyl-tRNA(Glu) + Diphosphate in the cytoplasm. Glutamyl-tRNA synthetase (EC 6.1.1.17), encoded by HPSH169_RS02400.

Glyoxylate and dicarboxylate metabolism
- glycolate + O2 -> glyoxylate + Hydrogen peroxide in the cytoplasm. Glycolate oxidase (EC 1.1.3.15), encoded by HPSH169_RS02550.
- O2 + (S)-2-Hydroxy acid <-> 2-Oxocarboxylate + Hydrogen peroxide in the cytoplasm. (S)-2-Hydroxy-acid:oxygen 2-oxidoreductase, encoded by HPSH169_RS02550.

Geraniol degradation
- H2O + NAD+ + trans-Citral <-> Geranic acid + 2 H+ + NADH in the cytoplasm. geranial:NAD+ oxidoreductase, encoded by WP_000860913.1 or HPSH169_RS05780.

Sphingolipid metabolism
- H2O + sphingomyelin betaine -> choline phosphate(1-) + N-acylsphingosine + H+ in the cytoplasm. Sphingomyelin Phosphodiesterase (EC 3.1.4.12), encoded by HPSH169_RS00505 or WP_000737603.1.

Histidine metabolism
- H2O + Indole-3-acetamide -> indole-3-acetate + Ammonium in the cytoplasm. iad[c] amidohydrolase (EC 3.5.1.4), encoded by HPSH169_RS01610.
- 4-Imidazolone-5-propanoate + H2O -> N-Formimidoyl-L-glutamate + H+ in the cytoplasm. Imidazolonepropionase (EC 3.5.2.7), encoded by HPSH169_RS07460 or WP_000604417.1.

Taurine and hypotaurine metabolism
- L-cysteate(1-) + H+ -> CO2 + Taurine in the cytoplasm. 3-Sulfoalanine Carboxy-Lyase (EC 4.1.1.15, 4.1.1.29), encoded by HPSH169_RS04975 or WP_001158611.1.
- L-arginine + Taurine <-> Ornithine + Taurocyamine in the cytoplasm. L-arginine:taurine amidinotransferase, encoded by WP_001155061.1 or HPSH169_RS07240.

Histone phosphorylation
- Protein serine <-> [Protein]-D-serine in the cytoplasm. [Protein]-L-serine epimerase, encoded by WP_000690300.1 or HPSH169_RS02750.

Limonene and pinene degradation
- cis-2-Methyl-5-isopropylhexa-2,5-dienal + H2O + NAD+ <-> cis-2-Methyl-5-isopropylhexa-2,5-dienoic acid + 2 H+ + NADH in the cytoplasm. cis-2-Methyl-5-isopropylhexa-2,5-dienal dehydrogenase, encoded by HPSH169_RS05780 or WP_000860913.1.
- H2O + NAD+ + trans-2-Methyl-5-isopropylhexa-2,5-dienal <-> 2 H+ + NADH + trans-2-Methyl-5-isopropylhexa-2,5-dienoic acid in the cytoplasm. trans-2-Methyl-5-isopropylhexa-2,5-dienal dehydrogenase, encoded by HPSH169_RS05780 or WP_000860913.1.

Naphthalene degradation
- 2-Methylnaphthalene + Fumarate -> Naphthyl-2-methyl-succinic acid in the cytoplasm. Spore photoproduct lyase (EC 4.1.99.-), encoded by WP_000601468.1.

Cyanoamino acid metabolism
- (Z)-Phenylacetaldehyde oxime <-> Benzyl cyanide + H2O in the cytoplasm. (Z)-phenylacetaldehyde-oxime hydro-lyase, encoded by HPSH169_RS04660 or WP_000917976.1.

Starch and sucrose metabolism
- 2 Sucrose <-> 1F-beta-D-Fructosylsucrose + D-glucose in the cytoplasm. Sucrose:sucrose 1F-beta-D-fructosyltransferase, encoded by WP_000559443.1.

Isoquinoline alkaloid biosynthesis
- S-Adenosyl-L-methionine + Phospholipid olefinic fatty acid <-> S-Adenosyl-L-homocysteine + H+ + Phospholipid methylene fatty acid in the cytoplasm. S-Adenosyl-L-methionine:unsaturated-phospholipid methyltransferase, encoded by HPSH169_RS07180.

Thiamine metabolism
- ATP + L-cysteine + 1-deoxy-D-xylulose 5-phosphate + L-tyrosine -> 4-Hydroxy-benzyl alcohol + 4-Methyl-5-(2-phosphoethyl)-thiazole + L-alanine + AMP + CO2 + H2O + H+ + Diphosphate in the cytoplasm. thiazole phosphate synthesis, encoded by (HPSH169_RS01230 or WP_014662132.1 or HPSH169_RS05065) and (HPSH169_RS04045 or HPSH169_RS07820) and unknown genes.
- ATP + Thiamin -> AMP + H+ + Thiamine diphosphate in the cytoplasm. Thiamin Pyrophosphokinase (Ec 2.7.6.2), encoded by HPSH169_RS06305.

Others
- H2O + Peptide-L-methionine + Oxidized thioredoxin <-> Peptide-L-methionine (R)-S-oxide + Reduced thioredoxin in the cytoplasm. Peptide-methionine thioredoxin-disulfide S-oxidoreductase, encoded by WP_000646074.1 or HPSH169_RS01250.

Bile acid synthesis
- NAD+ + 5beta-cholestane-3alpha,7alpha,26-triol <-> H+ + NADH + 3alpha,7alpha-dihydroxy-5beta-cholestan-26-al in the cytoplasm. Alcohol Dehydrogenase Bile Acid Biosynthesis, encoded by HPSH169_RS05345.